Cardiolipin Biosynthesis CL(11:0/15:0/18:2(9Z,11Z)/20:0) (PW186089)

Organism: Homo sapiens
Category: Metabolic

Description:
Cardiolipin (CL) is an important component of the inner mitochondrial membrane where it constitutes about 20% of the total lipid composition. It is essential for the optimal function of numerous enzymes that are involved in mitochondrial energy metabolism (Wikipedia). Cardiolipin biosynthesis occurs mainly in the mitochondria, but there also exists an alternative synthesis route for CDP-diacylglycerol that takes place in the endoplasmic reticulum. This second route may supplement this pathway. All membrane-localized enzymes are coloured dark green in the image. First, dihydroxyacetone phosphate (or glycerone phosphate) from glycolysis is used by the cytosolic enzyme glycerol-3-phosphate dehydrogenase [NAD(+)] to synthesize sn-glycerol 3-phosphate. Second, the mitochondrial outer membrane enzyme glycerol-3-phosphate acyltransferase esterifies an acyl-group to the sn-1 position of sn-glycerol 3-phosphate to form 1-acyl-sn-glycerol 3-phosphate (lysophosphatidic acid or LPA). Third, the enzyme 1-acyl-sn-glycerol-3-phosphate acyltransferase converts LPA into phosphatidic acid (PA or 1,2-diacyl-sn-glycerol 3-phosphate) by esterifying an acyl-group to the sn-2 position of the glycerol backbone. PA is then transferred to the inner mitochondrial membrane to continue cardiolipin synthesis. Fourth, magnesium-dependent phosphatidate cytidylyltransferase catalyzes the conversion of PA into CDP-diacylglycerol. Fifth, CDP-diacylglycerol--glycerol-3-phosphate 3-phosphatidyltransferase synthesizes phosphatidylglycerophosphate (PGP). Sixth, phosphatidylglycerophosphatase and protein-tyrosine phosphatase dephosphorylates PGP to form phosphatidylglycerol (PG). Last, cardiolipin synthase catalyzes the synthesis of cardiolipin by transferring a phosphatidyl group from a second CDP-diacylglycerol to PG. It requires a divalent metal cation cofactor.

References:
PMID 16678169, PMID 21173190, PMID 22409430, PMID 18238778, PMID 16460752